# Biosynthesis of cofactors - Rhodopseudomonas palustris BisB18 (part 1 of 2)
KEGG pathway rpc01240
Organism: Rhodopseudomonas palustris BisB18 (Prokaryotes > Bacteria > Alphaproteobacteria > Rhodopseudomonas)
Genes are placed on KEGG's reference pathway by orthology. The organism may not use every step.
Class: Pathway map

[Cobalamin biosynthesis, cobyrinate a,c-diamide => cobalamin (module M00122, complete in this genome)]
(1) Cob(II)yrinate a,c diamide => Adenosyl cobyrinate a,c diamide. 2 ATP + 2 Cob(II)yrinate a,c diamide + [Reduced NADPH---hemoprotein reductase] <=> 2 Triphosphate + 2 Adenosyl cobyrinate a,c diamide + [Oxidized NADPH---hemoprotein reductase] (R12184, EC 2.5.1.17). Catalysed by cob(I)alamin adenosyltransferase: RPC_4881; cob(I)alamin adenosyltransferase: RPC_3746.
(2) Adenosyl cobyrinate a,c diamide => Adenosyl cobyrinate hexaamide. Adenosyl cobyrinate a,c diamide + 4 L-Glutamine + 4 ATP + 4 H2O <=> Adenosyl cobyrinate hexaamide + 4 L-Glutamate + 4 Orthophosphate + 4 ADP (R05225, EC 6.3.5.10). Catalysed by adenosylcobyric acid synthase: RPC_3745, RPC_4257.
(3) Adenosyl cobyrinate hexaamide => Adenosyl cobinamide. ATP + Adenosyl cobyrinate hexaamide + (R)-1-Aminopropan-2-ol <=> ADP + Orthophosphate + Adenosyl cobinamide (R07302, EC 6.3.1.10). Catalysed by cobalamin biosynthesis protein CobC: RPC_3743; adenosylcobinamide-phosphate synthase: RPC_3744.
(4) Adenosyl cobinamide => Adenosyl cobinamide phosphate. Adenosyl cobinamide + ATP <=> Adenosyl cobinamide phosphate + ADP (R05221, EC 2.7.1.156). Catalysed by adenosylcobinamide kinase / adenosylcobinamide-phosphate guanylyltransferase: RPC_3747. Alternatively: Adenosyl cobinamide + GTP <=> Adenosyl cobinamide phosphate + GDP (R06558, EC 2.7.1.156). Catalysed by adenosylcobinamide kinase / adenosylcobinamide-phosphate guanylyltransferase: RPC_3747.
  Alternative to steps 3-4: Adenosyl cobyrinate hexaamide => Adenosyl cobinamide phosphate. Adenosyl cobyrinate hexaamide + D-1-Aminopropan-2-ol O-phosphate + ATP <=> Adenosyl cobinamide phosphate + ADP + Orthophosphate (R06529, EC 6.3.1.10). Catalysed by cobalamin biosynthesis protein CobC: RPC_3743; adenosylcobinamide-phosphate synthase: RPC_3744.
(5) Adenosyl cobinamide phosphate => Adenosine-GDP-cobinamide. Adenosyl cobinamide phosphate + GTP <=> Adenosine-GDP-cobinamide + Diphosphate (R05222, EC 2.7.7.62). Catalysed by adenosylcobinamide kinase / adenosylcobinamide-phosphate guanylyltransferase: RPC_3747.
(6) New starting compound: Dimethylbenzimidazole => N1-(5-Phospho-alpha-D-ribosyl)-5,6-dimethylbenzimidazole. Nicotinate D-ribonucleotide + Dimethylbenzimidazole <=> Nicotinate + N1-(5-Phospho-alpha-D-ribosyl)-5,6-dimethylbenzimidazole + H+ (R04148, EC 2.4.2.21). Catalysed by nicotinate-nucleotide--dimethylbenzimidazole phosphoribosyltransferase: RPC_3748.
(7) N1-(5-Phospho-alpha-D-ribosyl)-5,6-dimethylbenzimidazole => alpha-Ribazole. N1-(5-Phospho-alpha-D-ribosyl)-5,6-dimethylbenzimidazole + H2O <=> alpha-Ribazole + Orthophosphate (R04594, EC 3.1.3.73). Catalysed by alpha-ribazole phosphatase: RPC_1895, RPC_3479.
(8) Adenosine-GDP-cobinamide + alpha-Ribazole => Cobamide coenzyme. Cobamide coenzyme + GMP <=> Adenosine-GDP-cobinamide + alpha-Ribazole (R05223, EC 2.7.8.26). Catalysed by adenosylcobinamide-GDP ribazoletransferase: RPC_1894.

[Riboflavin biosynthesis, plants and bacteria, GTP => riboflavin/FMN/FAD (module M00125, complete in this genome)]
(1) GTP => 2,5-Diamino-6-(5-phospho-D-ribosylamino)pyrimidin-4(3H)-one. GTP + 4 H2O <=> Formate + 2,5-Diamino-6-(5-phospho-D-ribosylamino)pyrimidin-4(3H)-one + 2 Orthophosphate (R00425, EC 3.5.4.25). Catalysed by 3,4-dihydroxy 2-butanone 4-phosphate synthase / GTP cyclohydrolase II: RPC_4298.
(2) 2,5-Diamino-6-(5-phospho-D-ribosylamino)pyrimidin-4(3H)-one => 5-Amino-6-(5'-phosphoribosylamino)uracil. 2,5-Diamino-6-(5-phospho-D-ribosylamino)pyrimidin-4(3H)-one + H2O <=> 5-Amino-6-(5'-phosphoribosylamino)uracil + Ammonia (R03459, EC 3.5.4.26). Catalysed by diaminohydroxyphosphoribosylaminopyrimidine deaminase / 5-amino-6-(5-phosphoribosylamino)uracil reductase: RPC_2661.
(3) 5-Amino-6-(5'-phosphoribosylamino)uracil => 5-Amino-6-(5'-phospho-D-ribitylamino)uracil. 5-Amino-6-(5'-phospho-D-ribitylamino)uracil + NADP+ <=> 5-Amino-6-(5'-phosphoribosylamino)uracil + NADPH + H+ (R03458, EC 1.1.1.193). Catalysed by diaminohydroxyphosphoribosylaminopyrimidine deaminase / 5-amino-6-(5-phosphoribosylamino)uracil reductase: RPC_2661.
(4) 5-Amino-6-(5'-phospho-D-ribitylamino)uracil => 5-Amino-6-(1-D-ribitylamino)uracil. 5-Amino-6-(5'-phospho-D-ribitylamino)uracil + H2O <=> 5-Amino-6-(1-D-ribitylamino)uracil + Orthophosphate (R07280, EC 3.1.3.104). Catalysed by FMN hydrolase / 5-amino-6-(5-phospho-D-ribitylamino)uracil phosphatase: RPC_0133.
(5) New starting compound: D-Ribulose 5-phosphate => L-3,4-Dihydroxybutan-2-one 4-phosphate. D-Ribulose 5-phosphate <=> L-3,4-Dihydroxybutan-2-one 4-phosphate + Formate (R07281, EC 4.1.99.12). Catalysed by 3,4-dihydroxy 2-butanone 4-phosphate synthase / GTP cyclohydrolase II: RPC_4298.
(6) 5-Amino-6-(1-D-ribitylamino)uracil + L-3,4-Dihydroxybutan-2-one 4-phosphate => 6,7-Dimethyl-8-(D-ribityl)lumazine. 5-Amino-6-(1-D-ribitylamino)uracil + L-3,4-Dihydroxybutan-2-one 4-phosphate <=> 6,7-Dimethyl-8-(D-ribityl)lumazine + 2 H2O + Orthophosphate (R04457, EC 2.5.1.78). Catalysed by 6,7-dimethyl-8-ribityllumazine synthase: RPC_1408, RPC_2663.
(7) 6,7-Dimethyl-8-(D-ribityl)lumazine => Riboflavin. 2 6,7-Dimethyl-8-(D-ribityl)lumazine <=> Riboflavin + 5-Amino-6-(1-D-ribitylamino)uracil (R00066, EC 2.5.1.9). Catalysed by riboflavin synthase: RPC_2662.
(8) Riboflavin => FMN. ATP + Riboflavin <=> ADP + FMN (R00549, EC 2.7.1.26). Catalysed by riboflavin kinase / FMN adenylyltransferase: RPC_1399.
(9) FMN => FAD. ATP + FMN <=> Diphosphate + FAD (R00161, EC 2.7.7.2). Catalysed by riboflavin kinase / FMN adenylyltransferase: RPC_1399.

[Tetrahydrofolate biosynthesis, GTP => THF (module M00126, complete in this genome)]
(1) GTP => Formamidopyrimidine nucleoside triphosphate. GTP + H2O <=> Formamidopyrimidine nucleoside triphosphate (R00428, EC 3.5.4.16). Catalysed by GTP cyclohydrolase IA: RPC_3114.
(2) Formamidopyrimidine nucleoside triphosphate => 2,5-Diaminopyrimidine nucleoside triphosphate. Formamidopyrimidine nucleoside triphosphate + H2O <=> 2,5-Diaminopyrimidine nucleoside triphosphate + Formate (R05046, EC 3.5.4.16). Catalysed by GTP cyclohydrolase IA: RPC_3114.
(3) 2,5-Diaminopyrimidine nucleoside triphosphate <=> 2,5-Diamino-6-(5'-triphosphoryl-3',4'-trihydroxy-2'-oxopentyl)-amino-4-oxopyrimidine (R05048, EC 3.5.4.16). Catalysed by GTP cyclohydrolase IA: RPC_3114.
(4) 2,5-Diamino-6-(5'-triphosphoryl-3',4'-trihydroxy-2'-oxopentyl)-amino-4-oxopyrimidine => 7,8-Dihydroneopterin 3'-triphosphate. 7,8-Dihydroneopterin 3'-triphosphate + H2O <=> 2,5-Diamino-6-(5'-triphosphoryl-3',4'-trihydroxy-2'-oxopentyl)-amino-4-oxopyrimidine (R04639, EC 3.5.4.16). Catalysed by GTP cyclohydrolase IA: RPC_3114.
(5) 7,8-Dihydroneopterin 3'-triphosphate => Dihydroneopterin phosphate. Reaction R04638. No gene is listed for this step.
(6) Dihydroneopterin phosphate => 7,8-Dihydroneopterin. Reaction R04621. No gene is listed for this step.
  Alternative to steps 5-6: 7,8-Dihydroneopterin 3'-triphosphate => 7,8-Dihydroneopterin. 7,8-Dihydroneopterin 3'-triphosphate + 3 H2O <=> 7,8-Dihydroneopterin + 3 Orthophosphate (R04620, EC 3.1.3.1). Catalysed by alkaline phosphatase: RPC_0030.
(7) 7,8-Dihydroneopterin => 6-(Hydroxymethyl)-7,8-dihydropterin. 7,8-Dihydroneopterin <=> Glycolaldehyde + 6-(Hydroxymethyl)-7,8-dihydropterin (R03504, EC 4.1.2.25). Catalysed by 7,8-dihydroneopterin aldolase/epimerase/oxygenase: RPC_1764.
(8) 6-(Hydroxymethyl)-7,8-dihydropterin => 6-Hydroxymethyl-7,8-dihydropterin diphosphate. ATP + 6-(Hydroxymethyl)-7,8-dihydropterin <=> AMP + 6-Hydroxymethyl-7,8-dihydropterin diphosphate (R03503, EC 2.7.6.3). Catalysed by 2-amino-4-hydroxy-6-hydroxymethyldihydropteridine diphosphokinase: RPC_1763.
(9) From the product of step 7: 6-(Hydroxymethyl)-7,8-dihydropterin => Dihydropteroate. 6-(Hydroxymethyl)-7,8-dihydropterin + 4-Aminobenzoate <=> Dihydropteroate + H2O (R03066, EC 2.5.1.15). Catalysed by dihydropteroate synthase: RPC_1765.
(10) From the product of step 8: 6-Hydroxymethyl-7,8-dihydropterin diphosphate => Dihydropteroate. 6-Hydroxymethyl-7,8-dihydropterin diphosphate + 4-Aminobenzoate <=> Diphosphate + Dihydropteroate (R03067, EC 2.5.1.15). Catalysed by dihydropteroate synthase: RPC_1765.
(11) Dihydropteroate => Dihydrofolate. ATP + Dihydropteroate + L-Glutamate <=> ADP + Orthophosphate + Dihydrofolate (R02237, EC 6.3.2.12, 6.3.2.17). Catalysed by dihydrofolate synthase / folylpolyglutamate synthase: RPC_0389.
(12) Dihydrofolate <=> Tetrahydrofolate. Tetrahydrofolate + NAD+ <=> Dihydrofolate + NADH + H+ (R00936, EC 1.5.1.3). Catalysed by dihydrofolate reductase: RPC_3263. Alternatively: Tetrahydrofolate + NADP+ <=> Dihydrofolate + NADPH + H+ (R00939, EC 1.5.1.3). Catalysed by dihydrofolate reductase: RPC_3263.

[Pyrimidine ribonucleotide biosynthesis, UMP => UDP/UTP,CDP/CTP (module M00052, complete in this genome)]
(1) UMP <=> UDP. ATP + UMP <=> ADP + UDP (R00158, EC 2.7.4.22). Catalysed by uridylate kinase: RPC_2438.
(2) UDP <=> UTP. ATP + UDP <=> ADP + UTP (R00156, EC 2.7.4.6). Catalysed by nucleoside-diphosphate kinase: RPC_2318.
(3) UTP => CTP. ATP + UTP + Ammonia <=> ADP + Orthophosphate + CTP (R00571, EC 6.3.4.2). Catalysed by CTP synthase: RPC_2473. Alternatively: ATP + UTP + L-Glutamine + H2O <=> ADP + Orthophosphate + CTP + L-Glutamate (R00573, EC 6.3.4.2). Catalysed by CTP synthase: RPC_2473.
(4) CTP <=> CDP. ATP + CDP <=> ADP + CTP (R00570, EC 2.7.4.6). Catalysed by nucleoside-diphosphate kinase: RPC_2318.

[NAD biosynthesis, aspartate => quinolinate => NAD (module M00115, complete in this genome)]
(1) L-Aspartate => Iminoaspartate. L-Aspartate + Oxygen <=> Iminoaspartate + Hydrogen peroxide (R00481, EC 1.4.3.16). Catalysed by L-aspartate oxidase: RPC_4339.
(2) Iminoaspartate => Quinolinate. Quinolinate + 2 H2O + Orthophosphate <=> Iminoaspartate + Glycerone phosphate (R04292, EC 2.5.1.72). Catalysed by quinolinate synthase: RPC_4338.
(3) Quinolinate => Nicotinate D-ribonucleotide. Nicotinate D-ribonucleotide + Diphosphate + CO2 <=> Quinolinate + 5-Phospho-alpha-D-ribose 1-diphosphate (R03348, EC 2.4.2.19). Catalysed by nicotinate-nucleotide pyrophosphorylase (carboxylating): RPC_4340.
(4) Nicotinate D-ribonucleotide => Deamino-NAD+. ATP + Nicotinate D-ribonucleotide <=> Diphosphate + Deamino-NAD+ (R03005, EC 2.7.7.18). Catalysed by nicotinate-nucleotide adenylyltransferase: RPC_0162.
(5) Deamino-NAD+ => NAD+. ATP + Deamino-NAD+ + Ammonia <=> AMP + Diphosphate + NAD+ (R00189, EC 6.3.1.5). Catalysed by NAD+ synthase: RPC_2082.

[Coenzyme A biosynthesis, pantothenate => CoA (module M00120, complete in this genome)]
(1) Pantothenate => D-4'-Phosphopantothenate. ATP + Pantothenate <=> ADP + D-4'-Phosphopantothenate (R03018, EC 2.7.1.33). Catalysed by type I pantothenate kinase: RPC_0312.
(2) D-4'-Phosphopantothenate => (R)-4'-Phosphopantothenoyl-L-cysteine. CTP + D-4'-Phosphopantothenate + L-Cysteine <=> CMP + Diphosphate + (R)-4'-Phosphopantothenoyl-L-cysteine (R04231, EC 6.3.2.5). Catalysed by phosphopantothenoylcysteine decarboxylase / phosphopantothenate---cysteine ligase: RPC_0380.
(3) (R)-4'-Phosphopantothenoyl-L-cysteine => Pantetheine 4'-phosphate. (R)-4'-Phosphopantothenoyl-L-cysteine <=> Pantetheine 4'-phosphate + CO2 (R03269, EC 4.1.1.36). Catalysed by phosphopantothenoylcysteine decarboxylase / phosphopantothenate---cysteine ligase: RPC_0380.
(4) Pantetheine 4'-phosphate => Dephospho-CoA. ATP + Pantetheine 4'-phosphate <=> Diphosphate + Dephospho-CoA (R03035, EC 2.7.7.3). Catalysed by pantetheine-phosphate adenylyltransferase: RPC_2588.
(5) Dephospho-CoA => CoA. ATP + Dephospho-CoA <=> ADP + CoA (R00130, EC 2.7.1.24). Catalysed by dephospho-CoA kinase: RPC_0296.

[Biotin biosynthesis, pimeloyl-ACP/CoA => biotin (module M00123, complete in this genome)]
(1) Pimeloyl-[acyl-carrier protein] => 8-Amino-7-oxononanoate. Pimeloyl-[acyl-carrier protein] + L-Alanine <=> 8-Amino-7-oxononanoate + Acyl-carrier protein + CO2 (R10124, EC 2.3.1.47). Catalysed by 8-amino-7-oxononanoate synthase: RPC_2099.
(2) New starting compound: Pimeloyl-CoA => 8-Amino-7-oxononanoate. Pimeloyl-CoA + L-Alanine <=> 8-Amino-7-oxononanoate + CoA + CO2 (R03210, EC 2.3.1.47). Catalysed by 8-amino-7-oxononanoate synthase: RPC_2099.
(3) 8-Amino-7-oxononanoate => 7,8-Diaminononanoate. S-Adenosyl-L-methionine + 8-Amino-7-oxononanoate <=> S-Adenosyl-4-methylthio-2-oxobutanoate + 7,8-Diaminononanoate (R03231, EC 2.6.1.62). Catalysed by adenosylmethionine---8-amino-7-oxononanoate aminotransferase: RPC_2097.
(4) 7,8-Diaminononanoate => Dethiobiotin. ATP + 7,8-Diaminononanoate + CO2 <=> ADP + Orthophosphate + Dethiobiotin (R03182, EC 6.3.3.3). Catalysed by dethiobiotin synthetase: RPC_2098.
(5) Dethiobiotin => Biotin. Dethiobiotin + Sulfur donor + 2 S-Adenosyl-L-methionine + 2 e- + 2 H+ <=> Biotin + 2 L-Methionine + 2 5'-Deoxyadenosine (R01078, EC 2.8.1.6). Catalysed by biotin synthase: RPC_3236.

[Molybdenum cofactor biosynthesis, GTP => molybdenum cofactor (module M00880, complete in this genome)]
(1) GTP => (8S)-3',8-Cyclo-7,8-dihydroguanosine 5'-triphosphate. GTP + S-Adenosyl-L-methionine + Reduced acceptor <=> (8S)-3',8-Cyclo-7,8-dihydroguanosine 5'-triphosphate + 5'-Deoxyadenosine + L-Methionine + Acceptor (R09394, EC 4.1.99.22). Catalysed by GTP 3',8-cyclase: RPC_1879, RPC_2073, RPC_4564.
(2) (8S)-3',8-Cyclo-7,8-dihydroguanosine 5'-triphosphate => Precursor Z. (8S)-3',8-Cyclo-7,8-dihydroguanosine 5'-triphosphate + H2O <=> Precursor Z + Diphosphate (R11372, EC 4.6.1.17). Catalysed by cyclic pyranopterin monophosphate synthase: RPC_2465.
(3) Precursor Z => Molybdopterin. Precursor Z + 2 Thiocarboxy-[sulfur-carrier protein] <=> Molybdopterin + 2 Sulfur-carrier protein (R09395, EC 2.8.1.12). Catalysed by molybdopterin synthase catalytic subunit: RPC_0904.
(4) Molybdopterin => Adenylated molybdopterin. ATP + Molybdopterin <=> Diphosphate + Adenylated molybdopterin (R09726, EC 2.7.7.75). Catalysed by molybdopterin adenylyltransferase: RPC_4554.
(5) Adenylated molybdopterin => Molybdoenzyme molybdenum cofactor. Adenylated molybdopterin + Molybdate <=> Molybdoenzyme molybdenum cofactor + AMP + H2O (R09735, EC 2.10.1.1). Catalysed by molybdopterin molybdotransferase: RPC_2455.

[Adenine ribonucleotide biosynthesis, IMP => ADP,ATP (module M00049, complete in this genome)]
(1) IMP => N6-(1,2-Dicarboxyethyl)-AMP. GTP + IMP + L-Aspartate <=> GDP + Orthophosphate + N6-(1,2-Dicarboxyethyl)-AMP (R01135, EC 6.3.4.4). Catalysed by adenylosuccinate synthase: RPC_4086.
(2) N6-(1,2-Dicarboxyethyl)-AMP => AMP. N6-(1,2-Dicarboxyethyl)-AMP <=> Fumarate + AMP (R01083, EC 4.3.2.2). Catalysed by adenylosuccinate lyase: RPC_1610.
(3) AMP => ADP. ATP + AMP <=> 2 ADP (R00127, EC 2.7.4.3). Catalysed by adenylate kinase: RPC_3427.
(4) ADP => ATP. ATP + NDP <=> ADP + Nucleoside triphosphate (R00331, EC 2.7.4.6). Catalysed by nucleoside-diphosphate kinase: RPC_2318.

[Lipoic acid biosynthesis, plants and bacteria, octanoyl-ACP => dihydrolipoyl-E2/H (module M00881, complete in this genome)]
(1) Octanoyl-[acp] => [Lipoyl-carrier protein E2]-N6-octanoyl-L-lysine. Octanoyl-[acp] + Lipoyl-carrier protein E2 <=> [Lipoyl-carrier protein E2]-N6-octanoyl-L-lysine + Acyl-carrier protein (R12427, EC 2.3.1.181). Catalysed by lipoyl(octanoyl) transferase: RPC_3348.
(2) [Lipoyl-carrier protein E2]-N6-octanoyl-L-lysine => Enzyme N6-(dihydrolipoyl)lysine. [Lipoyl-carrier protein E2]-N6-octanoyl-L-lysine + [Fe-S] cluster scaffold protein carrying a [4Fe-4S]2+ cluster + 2 S-Adenosyl-L-methionine + 2 Reduced [2Fe-2S] ferredoxin + 8 H+ <=> Enzyme N6-(dihydrolipoyl)lysine + [Fe-S] cluster scaffold protein + 2 Hydrogen sulfide + 4 Fe2+ + 2 L-Methionine + 2 5'-Deoxyadenosine + 2 Oxidized [2Fe-2S] ferredoxin (R12423, EC 2.8.1.8). Catalysed by lipoyl synthase: RPC_2572.
(3) From the substrate of step 1: Octanoyl-[acp] => [Glycine cleavage system H]-N6-octanoyl-L-lysine. Octanoyl-[acp] + Glycine cleavage system H <=> [Glycine cleavage system H]-N6-octanoyl-L-lysine + Acyl-carrier protein (R12428, EC 2.3.1.181). Catalysed by lipoyl(octanoyl) transferase: RPC_3348.
(4) [Glycine cleavage system H]-N6-octanoyl-L-lysine => Dihydrolipoylprotein. [Glycine cleavage system H]-N6-octanoyl-L-lysine + [Fe-S] cluster scaffold protein carrying a [4Fe-4S]2+ cluster + 2 S-Adenosyl-L-methionine + 2 Reduced [2Fe-2S] ferredoxin + 8 H+ <=> Dihydrolipoylprotein + [Fe-S] cluster scaffold protein + 2 Hydrogen sulfide + 4 Fe2+ + 2 L-Methionine + 2 5'-Deoxyadenosine + 2 Oxidized [2Fe-2S] ferredoxin (R12424, EC 2.8.1.8). Catalysed by lipoyl synthase: RPC_2572.

[Glutathione biosynthesis, glutamate => glutathione (module M00118, complete in this genome)]
(1) L-Glutamate => gamma-L-Glutamyl-L-cysteine. ATP + L-Glutamate + L-Cysteine <=> ADP + Orthophosphate + gamma-L-Glutamyl-L-cysteine (R00894, EC 6.3.2.2). Catalysed by glutamate---cysteine ligase: RPC_0732.
(2) gamma-L-Glutamyl-L-cysteine => Glutathione. ATP + gamma-L-Glutamyl-L-cysteine + Glycine <=> ADP + Orthophosphate + Glutathione (R00497, EC 6.3.2.3). Catalysed by glutathione synthase: RPC_0319.

[Cobalamin biosynthesis, anaerobic, uroporphyrinogen III => sirohydrochlorin => cobyrinate a,c-diamide (module M00924, partly present)]
(1) Uroporphyrinogen III => Precorrin 2. 2 S-Adenosyl-L-methionine + Uroporphyrinogen III <=> 2 S-Adenosyl-L-homocysteine + Precorrin 2 (R03194, EC 2.1.1.107). Catalysed by uroporphyrin-III C-methyltransferase / precorrin-2 dehydrogenase / sirohydrochlorin ferrochelatase: RPC_4015; uroporphyrin-III C-methyltransferase: RPC_1880.
(2) Precorrin 2 => Sirohydrochlorin. Precorrin 2 + NAD+ <=> Sirohydrochlorin + NADH + H+ (R03947, EC 1.3.1.76). Catalysed by uroporphyrin-III C-methyltransferase / precorrin-2 dehydrogenase / sirohydrochlorin ferrochelatase: RPC_4015.
(3) Sirohydrochlorin => Cobalt-sirohydrochlorin. Reaction R05807. No gene is listed for this step.
(4) Cobalt-sirohydrochlorin => Cobalt-factor III. Cobalt-sirohydrochlorin + S-Adenosyl-L-methionine <=> Cobalt-factor III + S-Adenosyl-L-homocysteine (R05808, EC 2.1.1.151). Catalysed by precorrin-2/cobalt-factor-2 C20-methyltransferase: RPC_1887.
(5) Cobalt-factor III => Cobalt-precorrin 4. S-Adenosyl-L-methionine + Cobalt-factor III + Reduced acceptor <=> S-Adenosyl-L-homocysteine + Cobalt-precorrin 4 + Acceptor (R11580, EC 2.1.1.272). Catalysed by precorrin-3B C17-methyltransferase / cobalt-factor III methyltransferase: RPC_1886.
(6) Cobalt-precorrin 4 => Cobalt-precorrin 5A. Cobalt-precorrin 4 + S-Adenosyl-L-methionine <=> Cobalt-precorrin 5A + S-Adenosyl-L-homocysteine (R05810, EC 2.1.1.271). Catalysed by precorrin-4/cobalt-precorrin-4 C11-methyltransferase: RPC_1882.
(7) Cobalt-precorrin 5A => Cobalt-precorrin 5B. Cobalt-precorrin 5A + H2O <=> Cobalt-precorrin 5B + Acetaldehyde (R07772, EC 3.7.1.12). Catalysed by cobalt-precorrin 5A hydrolase: cobalamin biosynthesis protein G (RPC_1883).
(8) Cobalt-precorrin 5B => Cobalt-precorrin 6. Reaction R07773. No gene is listed for this step.
(9) Cobalt-precorrin 6 => Cobalt-dihydro-precorrin 6. Cobalt-precorrin 6 + NADH + H+ <=> Cobalt-dihydro-precorrin 6 + NAD+ (R05812, EC 1.3.1.106). Catalysed by precorrin-6A/cobalt-precorrin-6A reductase: RPC_1885.
(10) Cobalt-dihydro-precorrin 6 => Cobalt-precorrin 7. Cobalt-dihydro-precorrin 6 + S-Adenosyl-L-methionine <=> Cobalt-precorrin 7 + S-Adenosyl-L-homocysteine + CO2 (R07774, EC 2.1.1.196). Catalysed by precorrin-6B C5,15-methyltransferase / cobalt-precorrin-6B C5,C15-methyltransferase: RPC_1884.
(11) Cobalt-precorrin 7 => Cobalt-precorrin 8. Cobalt-precorrin 7 + S-Adenosyl-L-methionine <=> Cobalt-precorrin 8 + S-Adenosyl-L-homocysteine (R07775, EC 2.1.1.289). Catalysed by precorrin-6B C5,15-methyltransferase / cobalt-precorrin-6B C5,C15-methyltransferase: RPC_1884.
(12) Cobalt-precorrin 8 <=> Cobyrinate (R05814, EC 5.4.99.60). Catalysed by precorrin-8X/cobalt-precorrin-8 methylmutase: RPC_1888.
(13) Cobyrinate => Cob(II)yrinate a,c diamide. Cobyrinate + 2 L-Glutamine + 2 ATP + 2 H2O <=> Cob(II)yrinate a,c diamide + 2 L-Glutamate + 2 ADP + 2 Orthophosphate (R05815, EC 6.3.5.11). Catalysed by cobyrinic acid a,c-diamide synthase: RPC_1881.

[Cobalamin biosynthesis, aerobic, uroporphyrinogen III => precorrin 2 => cobyrinate a,c-diamide (module M00925, partly present)]
(1) Uroporphyrinogen III => Precorrin 2. Reaction R03194 (RPC_4015, RPC_1880), as in step 1 of module M00924.
(2) Precorrin 2 => Precorrin 3A. S-Adenosyl-L-methionine + Precorrin 2 <=> S-Adenosyl-L-homocysteine + Precorrin 3A + H+ (R03948, EC 2.1.1.130). Catalysed by precorrin-2/cobalt-factor-2 C20-methyltransferase: RPC_1887.
(3) Precorrin 3A => Precorrin 3B. Reaction R05217. No gene is listed for this step.
(4) Precorrin 3B => Precorrin 4. S-Adenosyl-L-methionine + Precorrin 3B <=> S-Adenosyl-L-homocysteine + Precorrin 4 (R05180, EC 2.1.1.131). Catalysed by precorrin-3B C17-methyltransferase / cobalt-factor III methyltransferase: RPC_1886.
(5) Precorrin 4 => Precorrin 5. S-Adenosyl-L-methionine + Precorrin 4 <=> S-Adenosyl-L-homocysteine + Precorrin 5 (R05181, EC 2.1.1.133). Catalysed by precorrin-4/cobalt-precorrin-4 C11-methyltransferase: RPC_1882.
(6) Precorrin 5 => Precorrin 6X. Precorrin 6X + Acetate + S-Adenosyl-L-homocysteine <=> Precorrin 5 + S-Adenosyl-L-methionine + H2O (R05219, EC 2.1.1.152). Catalysed by precorrin-6A synthase: RPC_1896.
(7) Precorrin 6X => Precorrin 6Y. Precorrin 6Y + NADP+ <=> Precorrin 6X + NADPH + H+ (R05150, EC 1.3.1.54). Catalysed by precorrin-6A/cobalt-precorrin-6A reductase: RPC_1885.
(8) Precorrin 6Y => Precorrin 8X. 2 S-Adenosyl-L-methionine + Precorrin 6Y <=> 2 S-Adenosyl-L-homocysteine + Precorrin 8X + CO2 (R05149, EC 2.1.1.132). Catalysed by precorrin-6B C5,15-methyltransferase / cobalt-precorrin-6B C5,C15-methyltransferase: RPC_1884.
(9) Precorrin 8X <=> Hydrogenobyrinate (R05177, EC 5.4.99.61). Catalysed by precorrin-8X/cobalt-precorrin-8 methylmutase: RPC_1888.
(10) Hydrogenobyrinate => Hydrogenobyrinate a,c diamide. Hydrogenobyrinate + 2 L-Glutamine + 2 ATP + 2 H2O <=> Hydrogenobyrinate a,c diamide + 2 Orthophosphate + 2 L-Glutamate + 2 ADP (R05224, EC 6.3.5.9). Catalysed by cobyrinic acid a,c-diamide synthase: RPC_1881.
(11) Hydrogenobyrinate a,c diamide => Cob(II)yrinate a,c diamide. Hydrogenobyrinate a,c diamide + Cobalt ion + ATP + H2O <=> Cob(II)yrinate a,c diamide + Orthophosphate + ADP + H+ (R05227, EC 6.6.1.2). Catalysed by cobaltochelatase CobN: RPC_1889; cobaltochelatase CobS: RPC_0538; cobaltochelatase CobT: RPC_0540.

[Heme biosynthesis, plants and bacteria, glutamate => heme (module M00121, partly present)]
(1) L-Glutamate => L-Glutamyl-tRNA(Glu). tRNA(Glu) + L-Glutamate + ATP <=> L-Glutamyl-tRNA(Glu) + Diphosphate + AMP (R05578, EC 6.1.1.17). Catalysed by glutamyl-tRNA synthetase: RPC_2451.
(2) L-Glutamyl-tRNA(Glu) => (S)-4-Amino-5-oxopentanoate. Reaction R04109. No gene is listed for this step.
